4-amino-2-methyl-5-diphosphomethylpyrimidine biosynthesis in an organism or community that the file does not name
Subsystem of GCA_013304445.1 (dienerlab/2026_strain_course), a genome-scale metabolic model of an organism or community that the file does not name. It holds 3 reactions and 2 genes.

reaction | equation | compartment | EC | gene rule | PMID
4-amino-2-methyl-5-phosphomethylpyrimidine synthetase | H2O + NAD + AIR → 4 H+ + 2 Formate + NADH + 4-Amino-5-phosphomethyl-2-methylpyrimidine | cytosol | 4.1.99.17 | JAAITA010000023_1_13 | -
ATP:4-amino-2-methyl-5-phosphomethylpyrimidine phosphotransferase | H+ + ATP + 4-Amino-5-phosphomethyl-2-methylpyrimidine ⇌ ADP + 4-Amino-2-methyl-5-diphosphomethylpyrimidine | cytosol | 2.7.4.7 | JAAITA010000018_1_22 | -
thiC (gene name) | S-Adenosyl-L-methionine + AIR → 2 H+ + Formate + L-Methionine + 4-Amino-5-phosphomethyl-2-methylpyrimidine + CO + 5'-Deoxyadenosine | cytosol | 4.1.99.17 | JAAITA010000023_1_13 | -